Pathway: Histidine metabolism - Bordetella genomosp. 13
KEGG pathway bgm00340
Organism: Bordetella genomosp. 13 (Prokaryotes > Bacteria > Betaproteobacteria > Bordetella)
Derived from the reference map by orthology, which does not show that the pathway is active here.
Only part of this genome's gene assignments is listed here.
Class: Metabolism > Amino acid metabolism

Histidine biosynthesis, PRPP => histidine (module M00026, complete in this genome)
1. 5-Phospho-alpha-D-ribose 1-diphosphate <=> 1-(5-Phospho-D-ribosyl)-ATP. 1-(5-Phospho-D-ribosyl)-ATP + Diphosphate <=> ATP + 5-Phospho-alpha-D-ribose 1-diphosphate (R01071, EC 2.4.2.17). Catalysed by ATP phosphoribosyltransferase regulatory subunit: CAL15_10080.
2. 1-(5-Phospho-D-ribosyl)-ATP => Phosphoribosyl-AMP. Reaction R04035.
3. Phosphoribosyl-AMP => 5-(5-Phospho-D-ribosylaminoformimino)-1-(5-phosphoribosyl)-imidazole-4-carboxamide. Phosphoribosyl-AMP + H2O <=> 5-(5-Phospho-D-ribosylaminoformimino)-1-(5-phosphoribosyl)-imidazole-4-carboxamide (R04037, EC 3.5.4.19). Catalysed by phosphoribosyl-AMP cyclohydrolase: hisI (CAL15_00885).
4. 5-(5-Phospho-D-ribosylaminoformimino)-1-(5-phosphoribosyl)-imidazole-4-carboxamide <=> N-(5'-Phospho-D-1'-ribulosylformimino)-5-amino-1-(5''-phospho-D-ribosyl)-4-imidazolecarboxamide (R04640, EC 5.3.1.16). Catalysed by phosphoribosylformimino-5-aminoimidazole carboxamide ribotide isomerase: CAL15_00895.
5. N-(5'-Phospho-D-1'-ribulosylformimino)-5-amino-1-(5''-phospho-D-ribosyl)-4-imidazolecarboxamide => D-erythro-1-(Imidazol-4-yl)glycerol 3-phosphate. Reaction R04558.
6. D-erythro-1-(Imidazol-4-yl)glycerol 3-phosphate => 3-(Imidazol-4-yl)-2-oxopropyl phosphate. Reaction R03457.
7. 3-(Imidazol-4-yl)-2-oxopropyl phosphate <=> L-Histidinol phosphate. L-Histidinol phosphate + 2-Oxoglutarate <=> 3-(Imidazol-4-yl)-2-oxopropyl phosphate + L-Glutamate (R03243, EC 2.6.1.9). Catalysed by histidinol-phosphate aminotransferase: CAL15_00910, CAL15_10105, CAL15_15965.
8. L-Histidinol phosphate => L-Histidinol. Reaction R03013.
9. L-Histidinol => L-Histidinal. L-Histidinol + NAD+ <=> L-Histidinal + NADH + H+ (R03012, EC 1.1.1.23). Catalysed by histidinol dehydrogenase: CAL15_00915.
10. L-Histidinal => L-Histidine. L-Histidinal + H2O + NAD+ <=> L-Histidine + NADH + H+ (R01163, EC 1.1.1.23). Catalysed by histidinol dehydrogenase: CAL15_00915.

Further reactions
* L-Glutamate + L-Cysteine => gamma-L-Glutamyl-L-cysteine. ATP + L-Glutamate + L-Cysteine <=> ADP + Orthophosphate + gamma-L-Glutamyl-L-cysteine (R00894, EC 6.3.2.2). Catalysed by glutamate---cysteine ligase: CAL15_02235.
* L-Histidine => Hercynine. L-Histidine + 3 S-Adenosyl-L-methionine + H+ <=> Hercynine + 3 S-Adenosyl-L-homocysteine (R01169, EC 2.1.1.44). Catalysed by L-histidine Nalpha-methyltransferase: CAL15_14925.
* Imidazole-4-acetaldehyde => Imidazole-4-acetate. Imidazole-4-acetaldehyde + NAD+ + H2O <=> Imidazole-4-acetate + NADH + H+ (R04065, EC 1.2.1.3). Catalysed by aldehyde dehydrogenase (NAD+): CAL15_00635, CAL15_12020.

Modules complete in this genome
* Histidine biosynthesis, PRPP => histidine (M00026)
